Exchange and demand reactions in Homo sapiens (part 2 of 2)
Subsystem of ecHuman-basic (HanhanXioyoge/ECOMAP), a genome-scale metabolic model of Homo sapiens. It holds 1661 reactions.

Boundary reactions, extracellular, both ways: Glycyl-Lysyl-Phenylalanine; Glycyl-Tyrosyl-Lysine; Glycyl-Valyl-Histidine; Histidyl-Arginyl-Cysteine; Histidyl-Arginyl-Serine; Histidyl-Aspartate; Histidyl-Cystyl-Cysteine; Histidyl-Glutaminyl-Alanine; Histidyl-Glutamate; Histidyl-Glutamyl-Glutamine; Histidyl-Lysyl-Lysine; Histidyl-Histidyl-Lysine; Histidyl-Lysyl-Alanine; Histidyl-Lysyl-Glutamate; Histidyl-Lysyl-Isoleucine; Histidyl-Lysyl-Threonine; Histidyl-Lysyl-Valine; Histidyl-Methionine; Histidyl-Methionyl-Glutamine; Histidyl-Phenylalanyl-Arginine; Histidyl-Prolyl-Lysine; Histidyl-Tryptophanyl-Histidine; Isoleucyl-Arginyl-Isoleucine; Isoleucyl-Asparaginyl-Histidine; Isolecyl-Aspartate; Isolecyl-Glutaminyl-Glutamate; Isolecyl-Glycyl-Arginine; Isolecyl-Prolyl-Lysine; Isolecyl-Seryl-Arginine; Isolecyl-Tryptophanyl-Tyrosine; Leucyl-Alanyl-Arginine; Leucyl-Asparaginyl-Aspartate; Leucyl-Aspartyl-Lysine; Leucyl-Leucyl-Tryptophan; Leucyl-Proline; Leucyl-Prolyl-Arginine; Leucyl-Seryl-Tryptophan; Leucyl-Tryptophan; Leucyl-Tryptophanyl-Arginine; Leucyl-Tyrosyl-Tyrosine; Leucyl-Valine; Lysyl-Arginyl-Leucine; Lysyl-Cysteinyl-Histidine; Lysyl-Glutaminyl-Phenylalanine; Lysyl-Glutamyl-Glutamate; Lysyl-Lysyl-Lysine; Lysyl-Phenylalanyl-Isoleucine; Lysyl-Tryptophanyl-Arginine; Lysyl-Tyrosyl-Isoleucine; Lysyl-Valyl-Phenylalanine; Lysyl-Valyl-Tryptophan; Methionyl-Arginyl-Leucine; Methionyl-Asparaginyl-Tyrosine; Methionyl-Glutaminyl-Tyrosine; Methionyl-Glycyl-Arginine; Methionyl-Histidyl-Lysine; Methionyl-Methionyl-Isoleucine; Methionyl-Phenylalanyl-Arginine; Methionyl-Tryptophanyl-Phenylalanine; Phenylalanyl-Asparaginyl-Methionine; Phenylalanyl-Aspartate; Phenylalanyl-Glutaminyl-Phenylalanine; Phenylalanyl-Leucine; Phenylalanyl-Leucyl-Aspartate; Phenylalanyl-Leucyl-Histidine; Phenylalanyl-Lysyl-Alanine; Phenylalanyl-Lysyl-Proline; Phenylalanyl-Phenylalanine; Phenylalanyl-Phenylalaninyl-Asparagine; Phenylalanyl-Phenylalaninyl-Threonine; Phenylalanyl-Prolyl-Arginine; Phenylalanyl-Seryl-Tryptophan; Phenylalanyl-Threonyl-Lysine; Phenylalanyl-Tryptophanyl-Leucine; Phenylalanyl-Tyrosine; Phenylalanyl-Tyrosinyl-Glutamine; Phenylalanyl-Tyrosinyl-Lysine; Prolyl-Arginyl-Aspartate; Prolyl-Arginyl-Cysteine; Prolyl-Asparaginyl-Cysteine; Prolyl-Cysteine; Prolyl-Glutaminyl-Proline; Prolyl-Glutamatsyl-Lysine; Prolyl-Histidine; Prolyl-Histidyl-Tyrosine; Prolyl-Leucyl-Arginine; Prolyl-Lysyl-Proline; Prolyl-Phenylalanine; Prolyl-Prolyl-Arginine; Prolyl-Prolyl-Proline; Prolyl-Tryptophanyl-Lysine; Prolyl-Tryptophanyl-Threonine; Prolyl-Valyl-Glutamine; Seryl-Arginyl-Alanine; Seryl-Arginyl-Tryptophan; Seryl-Cysteinyl-Arginine; Seryl-Glycyl-Glutamate; Seryl-Lysyl-Histidine; Seryl-Phenylalanyl-Lysine; Seryl-Tryptophanyl-Histidine; Threonyl-Arginyl-Tyrosine; Threonyl-Asparaginyl-Tyrosine; Threonyl-Glutaminyl-Glutamate; Threonyl-Glutaminyl-Tyrosine; Threonyl-Histidinyl-Histidine; Threonyl-Isoleucyl-Arginine; Threonyl-Methionyl-Arginine; Threonyl-Phenylalanyl-Arginine; Threonyl-Seryl-Arginine; Threonyl-Threonyl-Arginine; Threonyl-Tyrosyl-Methionine; Tryptophanyl-Alanyl-Proline; Tryptophanyl-Arginyl-Alanine; Tryptophanyl-Aspartyl-Aspartate; Tryptophanyl-Glutaminyl-Glutamine; Tryptophanyl-Glutamyl-Glycine; Tryptophanyl-Glutamyl-Leucine; Tryptophanyl-Glutamyl-Proline; Tryptophanyl-Glutamyl-Tyrosine; Tryptophanyl-Glycyl-Leucine; Tryptophanyl-Glycyl-Phenylalanine; Tryptophanyl-Glycyl-Valine; Tryptophanyl-Histidyl-Methionine; Tryptophanyl-Isoleucyl-Lysine; Tryptophanyl-Isoleucyl-Tryptophan; Tryptophanyl-Leucyl-Valine; Tryptophanyl-Lysine; Tryptophanyl-Methionyl-Arginine; Tryptophanyl-Methionyl-Valine; Tryptophanyl-Phenylalanine; Tryptophanyl-Prolyl-Glycine; Tryptophanyl-Prolyl-Leucine; Tryptophanyl-Prolyl-Valine; Tryptophanyl-Seryl-Tyrosine; Tryptophanyl-Threonyl-Glutamate; Tryptophanyl-Threonyl-Isoleucine; Tryptophanyl-Threonyl-Tyrosine; Tryptophanyl-Tyrosyl-Glutamine; Tryptophanyl-Tyrosyl-Tyrosine; Tryptophanyl-Valyl-Aspartate; Tyrosyl-Alanine; Tyrosyl-Alaninyl-Phenylalanine; Tyrosyl-Arginyl-Glutamate; Tyrosyl-Arginyl-Serine; Tyrosyl-Aspartyl-Arginine; Tyrosyl-Cysteinyl-Glycine; Tyrosyl-Cysteinyl-Threonine; Tyrosyl-Glutamate; Tyrosyl-Leucyl-Arginine; Tyrosyl-Phenylalanyl-Tyrosine.
Boundary reactions, extracellular, both ways: Tyrosyl-Threonine; Tyrosyl-Tryptophanyl-Phenylalanine; Tyrosyl-Tyrosine; Tyrosyl-Valyl-Methionine; Valyl-Arginyl-Glycine; Valyl-Histidyl-Asparagine; Valyl-Leucyl-Phenylalanine; Valyl-Lysyl-Tyrosine; Valyl-Phenylalanyl-Arginine; Valyl-Prolyl-Tryptophan; Valyl-Seryl-Arginine; Valyl-Tryptophanyl-Phenylalanine; Valyl-Tryptophanyl-Valine; Valyl-Valine; Tryptophanyl-Glycyl-Aspartate; SM pool; L-Homocystine; core 4; F1alpha; D-Galactosamine; glcnac-alpha-1,4-core 1; Menaquinone-10; Menaquinone-11; Menaquinone-7; Menaquinone-9; de-Fuc form of PA6 (wo peptide linkage); lipoamide; N-acetylgalactosamine; N-acetylneuraminate; creatine-phosphate; cis-aconitate; azelaic acid; phosphatidate-LD-TAG pool; O-methylhippurate; glycogenin; 3alpha,7alpha-dihydroxy-5beta-cholestanate; 3alpha,7alpha,12alpha-trihydroxy-5beta-cholestanate; 5beta-cholestane-3alpha,7alpha,26-triol; 7alpha-hydroxycholest-4-en-3-one; 7alpha,12alpha-dihydroxycholest-4-en-3-one; 7-Ketolithocholate; 2-oxobutyrate; Glutarate; D-gluconic acid; fumarate; Glycylleucine; Glycyl-Phenylalanine; Glycylproline; malate; PPi; indoleacetate; NH4+; galactitol; D-glucarate; glucuronate; maltohexaose; putrescine; spermidine; xanthine; 4-hydroxybenzoate; 3,4-dihydroxyphenylacetate; Menaquinone-8; Indole; Methanethiol; phenylpyruvate; tyramine; 2-hydroxyphenylacetate; lanosterol; vanillylmandelate; glyoxalate; 2-methylbutyrylglycine; 3-methylcrotonoylglycine; isovalerylglycine; N-Acetyl-Tyrosine; Succinylacetone; Vanil-Lactate; N-Acetylvanilalanine; 2-Hydroxy-3-Methyl-Valerate; 2-Hydroxy-Isovalerate; 2-Methyl-3-Hydroxy-Butyrate; 2-Methyl-3-Hydroxy-Valerate; 3-Hydroxy-3-Methyl-Glutarate; 3-Methyl-Glutaconate; 3-Methyl-Glutarate; Propionyl-Glycine; Mevalonate-Lactone; Tiglyl Glycine; 3-Hydroxy-Glutarate; Glutaconate; 3-Hydroxyisovaleric Acid; 3-Hydroxy-Adipate; 3-Hydroxy-Sebacic Acid; 3-Hydoxy-Suberic Acid; 5-Hydroxyhexanoic Acid; 7-Hydroxy-Octanoate; Ethylmalonic Acid; Hexanoyl-Glycine; Methyl-Succinate; Suberyl-Glycine; 4-Hydroxy-Butyrate; 2-Hydroxy-Isocaproate; 2-Hydroxy-Glutarate; 7Z,10Z-Hexadecadienoic Acid; (Z,Z,Z)-7,10,13-Hexadecatrienoic Acid; Trans-Delta-2-Heptadecanoic Acid; Trans,Cis,Cis-2,11,14-Eicosatrienoic Acid; 5,8,11,14,17-Eicosapentenoic Acid; isobutyrylglycine; N-acetyl-L-cysteine; 4-coumarate; succinate semialdehyde; 15(R)-HEPE; ecgonine-methyl ester; 12-hydroxy-arachidonate; 18-hydroxy-arachidonate; squalene; 5-guanidino-2-oxopentanoate; 4-androstene-3,17-dione; dehydroepiandrosterone; 16alpha-hydroxydehydroepiandrosterone; 5alpha-androstane-3,17-dione; 5alpha-androstane-3alpha,17beta-diol; estrone; 2-hydroxyestrone; 2-hydroxyestradiol-17beta; 2-methoxyestrone; 2-methoxyestradiol-17beta; 21-hydroxyallopregnanolone; 11-deoxycortisol; 11-deoxycorticosterone; pregnenolone; allopregnanolone; 17alpha-hydroxyprogesterone; 17alpha-hydroxypregnenolone; 5alpha-pregnane-3,20-dione; cholesterol-ester-palm; pregnenolone sulfate; 17alpha-hydroxypregnenolone sulfate; 24-hydroxycholesterol; 26-hydroxycholesterol; 25-hydroxycholesterol; desmosterol; cholesterol-sulfate; 3-iodo-L-tyrosine; 3,5-diiodo-L-tyrosine; 13-cis-retinoate; 9-cis-retinoate; 2,5-dihydroxybenzoate; 3,4-dihydroxymandelate; formyl-N-acetyl-5-methoxykynurenamine.
Boundary reactions, extracellular, both ways: peroxynitrite; (18R)-HEPE; 5(S)-HEPE; 5,15-DiHETE; 15-deoxy-prostaglandin J2; 11-dehydro-thromboxane B2; 4-hydroxy-2-nonenal; homocysteine-thiolactone; gamma-glutamyl-cysteine; N8-acetylspermidine; 5-methoxytryptophol; melatonin; 6-hydroxymelatonin; tryptamine; picolinic acid; N-methylsalsolinol; salsolinol; uroporphyrin I; N-methylhistamine; porphobilinogen; 1,3-diaminopropane; methylamine; propane-1,2-diol; S-adenosylmethioninamine; L-xylulose; D-xylulose; malonic-dialdehyde; sphingosine; hexadecenoylcarnitine(9); imidazole-4-acetate; 5-hydroxytryptophol; 5,10-methylene-THF; protoporphyrin; aminoacetone; quinonoid dihydrobiopterin; sphinganine; selenomethionine; N1-acetylspermidine; calcitriol; (2S)-pristanic acid; 12,13-hydroxyoctadec-9(z)-enoate; 9,10-hydroxyoctadec-12(Z)-enoate; fructose-1,6-bisphosphate; cocaine; 5-amino-2-oxopentanoic acid; Very Low Density Lipoprotein; Intermediate Density Lipoprotein; Low Density Lipoprotein; High Density Lipoprotein; apoB100; apoC1; apoC2; apoC3; apoE; Dopamine 4-O-Sulphate; Dopamine-4-O-Glucuronide; Dopamine-3-O-Glucuronide; 4-S-Glutathionyl-5,6-Dihydroxyindoline; 5-S-Cysteinyldopamine; 5-S-glutathionyl-dopamine; 6,7-dihydroxy-1,2,3,4-tetrahydroisoquinoline; 1,2-dehydrosalsolinol; GD3; glucosylceramide pool; GM3; CMP-N-acetylneuraminate; GD2; GD1a; 3,4-Dihydroxyphenylethanol; PI pool; 12(S)-HHT; 5-S-glutathionyl-L-dopa; 5-S-Cysteinylglycine Dopa; 5-S-cysteinyldopa; Galactosyl Glucosyl Ceramide; GA1; GM1alpha; GM2alpha; Ganglioside Gm1; GM1b; GD1b; GT1b; NADH; 12-Dehydrocholic acid; 12-Oxodeoxycholic acid; 12oxo-3alpha,7alpha-Dihydroxy-5beta-cholan-24-oic acid; 3-Dehydrochenodeoxychollyc acid; 7oxo-3alpha-hydroxy-5beta-cholan-24-oic acid; 3-Dehydrocholic acid; 3oxo-7alpha,12alpha-Dihydroxy-5beta-cholan-24-oic acid; 3-dehydro-Deoxycholate; 3-dehydro-Lithocholate; 7-Dehydrochenodeoxycholic acid; 7oxo-3alpha-hydroxy-5beta-cholan-24-oic acid; 7-Dehydrocholic acid; 7-Oxodeoxycholic acid; 7oxo-3alpha,12alpha-Dihydroxy-5beta-cholan-24-oic acid; Cholic acid-24glucuronide, CA-24G; Cholic acid 3-sulfate; Chenodeoxycholic acid-24glucuronide, CDCA-24G; Chenodeoxycholic acid-3glucuronide, CDCA-3G; Coprostanol; Deoxycholic acid-24glucuronide, CDA-24G; Deoxycholic acid-3glucuronide, CDA-3G; Deoxycholic acid 3-sulfate; Glycocholic acid 3-sulfate; Glycochenodeoxycholic acid 3-sulfate; Glycodeoxycholic acid 3-sulfate; Glycoursodeoxycholic acid 3-sulfate; Hyocholic acid-24glucuronide, HCA-24G; Hyocholic acid-6glucuronide, HCA-6G; Hyodeoxycholic acid-24glucuronide, HDCA-24G; Hyodeoxycholic acid-6glucuronide, HDCA-6G; Hyocholic acid; gamma-Muricholate; Isochenodeoxycholic acid; 3beta,7alpha-Dihydroxy-5beta-cholanic acid; Isochenodeoxycholic acid; 3beta,7alpha,12alpha-Trihydroxy-5beta-cholanic acid; Lithocholic acid-24glucuronide, CDCA-24G; Lithocholic acid-3glucuronide, CDCA-3G; Lithocholic acid 3-sulfate; Taurocholic acid 3-sulfate; Taurochenodeoxycholic acid 3-sulfate; Taurodeoxycholic acid 3-sulfate; Taurohyocholic acid; N-(3alpha,6alpha,7alpha-Trihydroxy-5beta-cholan-24-oyl)taurine; Tauroursodeoxycholic acid 3-sulfate; Ursocholic acid; 3alpha,7beta,12alpha-Trihydroxy-5beta-cholan-24-oic acid; 3alpha,7beta,12alpha-Trihydroxy-5beta-cholanic acid; 7beta-Hydroxyisocholic acid; 7-Epicholic acid; Ursodeoxycholic acid 3-sulfate; 12-HT or M-VI, 12-hydroxy tacrolimus; 13,31-O-Didesmethyl-tacrolimus; 13-O-desmethyl tacrolimus, 13-DMT or M-I; 1,4-Dihydroxy-midazolam; 13,15-O-didesmethyl tacrolimus; 15,31-O-Didesmethyl-tacrolimus; 15-DMT or M-III, 15-O-desmethyl tacrolimus; 1-hydroxy S-ibuprofen; 1-hydroxy S-ibuprofen-glucuronide; 1'-OH-midazolam-glucuronide; 1'-OH-midazolam; 2-hydroxy-atorvastatin-acid / ortho-hydroxy-atorvastatin acid; 2-hydroxy-atorvastatin-acyl-glucuronide; 2-hydroxy-atorvastatin-lactone / ortho-hydroxy-atorvastatin lactone; 2-hydroxy-atorvastatin-lactone-glucuronide; 2-hydroxy-R-ibuprofen; 2-hydroxy-S-ibuprofen; 2-hydroxy S-ibuprofen-glucuronide; 31-DMT or M-II, 31-O-desmethyl tacrolimus; 3'-alpha,5'beta-dihydroxy-pravastatin / 3'-alpha5'beta6'beta-trihydroxy pravastatin; 3',5'-dihydrodiol-simvastatin-lactone form; 3-hydroxy R-ibuprofen; 3-hydroxy S-ibuprofen; 3-hydroxy S-ibuprofen-glucuronide; 3''-hydroxy-lovastatin acid form; 3'-S-hydroxy-pravastatin; 3'-S-hydroxy-pravastatin-tetranor; 3'-hydroxy-simvastatin-acid form; 3-alpha-iso-pravastatin; 3-hydroxy-acetaminophen; 4-beta-OH-gliclazide.
Boundary reactions, extracellular, both ways: 4-hydroxy-atorvastatin-acid / para-hydroxy-atorvastatin acid; 4-hydroxy-atorvastatin-lactone / para-hydroxy-atorvastatin lactone; 4-OH-midazolam-glucuronide; 4-OH-midazolam; 3-keto-5,6,-dihydroxy-pravastatin; 5,6-epoxy-3-alpha-iso-pravastatin; 5-hydroxy-fluvastatin; 5-hydroxy-fluvastatin-glucuronide; 6-alpha-OH-gliclazide; 6-beta-OH-gliclazide; 6-beta-OH-gliclazide-glucuronide; 6'-beta-carboxy-simvastatin-acid form; 6-epipravastatin; 6'-beta-hydroxy-lovastatin lactone form; 6'-beta-hydroxy-methyl-simvastatin-acid form; 6'-beta-hydroxy simvastatin acid; 6'-exomethylene-lovastatin-acid form; 6'-exomethylene-lovastatin lactone form; 6-hydroxy-fluvastatin; 6-hydroxy-fluvastatin-glucuronide; 7-alpha-OH-gliclazide; 7-beta-OH-gliclazide; 7-beta-OH-gliclazide-glucuronide; 7-hydroxy-3-alpha-iso-pravastatin; acetaminophen/paracetamol; Acetaminophen glucuronide; acetaminophen-glutathione-conjugate; allopurinol; AM19 (cyclosporine); AM1A4N (cyclosporine); AM1Ac (cyclosporine); AM1A (cyclosporine); AM1AL (cyclosporine); AM1c4N9 (cyclosporine); AM1c9 (cyclosporine); AM1c (cyclosporine); AM1c-glucuronide (cyclosporine); AM1 (cyclosporine); AM4N9 (cyclosporine); AM4N (cyclosporine); AM9 (cyclosporine); atorvastatin-acid; atorvastatin-lactone; R-carboxy ibuprofen; S-carboxy ibuprofen; S-carboxy ibuprofen glucuronide; carboxy-gliclazide; cerivastatin; cerivastatin-M1; cerivastatin-M23; cerivastatin-M24; cyclosporine; cyclosporine-sulphate; cysteine-conjugate-acetaminophen; deoxy-fluvastatin-dinor; N-desisopropyl-fluvastatin; dehydro-gliclazide; desacyl dehydro-pravastatin; 31-O-Desmethyl,19-Hydroxy,37, 39-Epoxy-tacrolimus; fluvastatin; des-isopropyl-dihydro-fluvastatin-tetranor; des-isopropyl-dihydro-fluvastatin-tetranor-glucuronide; glucuronide-conjugate of 3-methoxy-acetaminophen; Gliclazide; glucuronide-thiomethyl-acetaminophen conjugate; ibuprofen-R; ibuprofen-S; ibuprofen acyl glucuronide; 3'-hydroxy-iso-delta-4',5'-hydroxy acid form of lovastatin; Losartan-E3174/ losartan-M6; Losartan; Losartan-N1-glucuronide; Losartan-M1; Losartan-M2; Losartan-M4 (glucuronide derivative); Losartan-M5; Losartan-N2-glucuronide / Losartan-M7; lovastatin lactone form; Midazolam; Midazolam-glucuronide; acetaminophen-mercapturate-conjugate/N-acetyl-cysteine-acetaminophen; Methyl-hydroxy-gliclazide; N-desmethyl-rosuvastatin; acid metabolite of nifedipine; lactone form of nifedipine; Nitropyridine metabolite of nifedipine; hydroxy metabolite of nifedipine; oxypurinol; oxypurinol-1-riboside; oxypurinol-7-riboside; des-isoproylpropionic-acid-fluvastatin; pitavastatin; pitavastatin-lactone; pitavastatin-M3; pravastatin; pravastatin glucuronide; rosuvastatin; rosuvastatin-5S-lactone; sulphate-conjugate-3-methoxy-acetaminophen; simvastatin lactone form; simvastatin dihydroxy acid form; sulphate-conjugate of thiomethyl-acetaminophen; sulphate-conjugate-acetaminophen; Tacrolimus; taurine conjugate of S-ibuprofen; threo-isomer of fluvastain; trans-lactone-fluvastatin; Torasemide; Torasemide-M1; Torasemide-M3; Torasemide-M5; triol metabolite of pravastatin; thiomethyl-sulphoxide-acetaminophen-glucuronide; thiomethyl-sulphoxide-acetaminophen-sulphate; lovastatin-hydroxyacid form; pitavastatin-M13; 1-alpha,25-dihydroxyvitamin D2; 2-arachidonoylglycerol; TAG-chylomicron pool; 1,2-diacylglycerol-chylomicron pool; fatty acid-chylomicron pool; 1-acylglycerol-chylomicron pool; 1,2-diacylglycerol-VLDL pool; fatty acid-VLDL pool; 1-acylglycerol-VLDL pool; fatty acid-uptake pool; (10Z)-heptadecenoic acid; (11Z,14Z)-eicosadienoic acid; (11Z,14Z,17Z)-eicosatrienoic acid; (13Z)-eicosenoic acid; (13Z)-octadecenoic acid; (13Z,16Z)-docosadienoic acid; (7Z)-octadecenoic acid; (7Z)-tetradecenoic acid; 10,13,16,19-docosatetraenoic acid; 10,13,16-docosatriynoic acid; 12,15,18,21-tetracosatetraenoic acid; 13,16,19-docosatrienoic acid; 7-palmitoleic acid; 8,11-eicosadienoic acid; 9-eicosenoic acid; 9-heptadecylenic acid; cis-cetoleic acid; heneicosanoic acid; mead acid; nonadecylic acid; physeteric acid; tricosanoic acid; tridecylic acid; ximenic acid.
Boundary reactions, extracellular, both ways: bile-PC pool; retinyl palmitate; Li+; guanidine; metformin; quinidine; Mg2+; Cu2+; cimetidine; (2R)-pristanic acid.
Boundary reactions, cytosol, enters the system: prot_pool.